AGORA2 Escherichia coli NE1487: Citric acid cycle
Organism: Escherichia coli NE1487
24 reactions and 36 genes.

reaction | equation | compartment | EC | gene rule | PMID
aconitase (half-reaction A, Citrate hydro-lyase) | Citrate <=> cis-Aconitate + H2O | cytosol | 4.2.1.3 | BF01_RS23635 or (BF01_RS15245 and BF01_RS15245) | -
aconitase (half-reaction B, Isocitrate hydro-lyase) | cis-Aconitate + H2O <=> Isocitrate | cytosol | 4.2.1.3 | BF01_RS23635 or (BF01_RS15245 and BF01_RS15245) | -
isocitrate dehydrogenase NAD irreversible | Isocitrate + NAD+ => 2-Oxoglutarate + CO2 + NADH | cytosol | - | - | -
2-oxoglutarate dehydrogenase | 2-Oxoglutarate + H+ + Thiamine diphosphate => 3-Carboxy-1-hydroxypropyl-ThPP + CO2 | cytosol | 1.2.4.2 | 1005485.3.1065_11.peg or 1005485.3.1066_12.peg or 1005485.3.355_13.peg | -
3-Carboxy-1-hydroxypropyl-ThPP:lipoamide | 3-Carboxy-1-hydroxypropyl-ThPP + lipoamide <=> S-Succinyldihydrolipoamide + Thiamine diphosphate | cytosol | 1.2.4.2 | 1005485.3.1065_11.peg or 1005485.3.1066_12.peg or 1005485.3.355_13.peg | -
Isocitrate Dehydrogenase (NADP) | Isocitrate + NADP+ => 2-Oxoglutarate + CO2 + NADPH | cytosol | 1.1.1.42 | 1005485.3.1909_7.peg | -
Isocitrate lyase | Isocitrate => glyoxylate + Succinate | cytosol | 4.1.3.1 | 1005485.3.5237_41.peg | -
succinate dehydrogenase | FAD + Succinate => FADH2 + Fumarate | cytosol | - | - | -
fumarate reductase | Fumarate + Menaquinol 8 => Menaquinone 8 + Succinate | cytosol | 1.3.99.1 | 1005485.3.5411_26.peg or 1005485.3.5412_24.peg | -
succinate dehydrogenase (irreversible) (menaquinone8) | Menaquinone 8 + Succinate => Fumarate + Menaquinol 8 | cytosol | - | 1005485.3.1060_29.peg or 1005485.3.1061_33.peg | -
fumarate reductase | 2-Demethylmenaquinol 8 + Fumarate => 2-Demethylmenaquinone 8 + Succinate | cytosol | 1.3.99.1 | 1005485.3.5411_26.peg or 1005485.3.5412_24.peg | -
succinate dehydrogenase (irreversible) | Ubiquinone-8 + Succinate => Fumarate + Ubiquinol-8 | cytosol | 1.3.5.2 | 1005485.3.1060_29.peg or 1005485.3.1061_33.peg | -
fumarate reductase | Fumarate + Ubiquinol-8 => Ubiquinone-8 + Succinate | cytosol | 1.3.99.1 | - | -
succinyl-CoA synthetase (ADP-forming) | ATP + CoA + Succinate <=> ADP + phosphate + Succinyl-CoA | cytosol | 6.2.1.5 | 1005485.3.1067_21.peg or 1005485.3.1068_20.peg | -
succinyl-CoA:enzyme N6-(dihydrolipoyl)lysine S-succinyltransferase, irreversible | dihydrolipoamide + Succinyl-CoA => S-Succinyldihydrolipoamide + CoA | cytosol | - | 1005485.3.1065_11.peg or 1005485.3.1066_12.peg or 1005485.3.355_13.peg | -
Fumarase | Fumarate + H2O <=> L-malate | cytosol | 4.2.1.2 | 1005485.3.1072_37.peg or 1005485.3.2536_36.peg or 1005485.3.2537_34.peg or 1005485.3.5379_35.peg or 1005485.3.5397_36.peg | -
(S)-Malate:FAD oxidoreductase, irreversible | FAD + L-malate => FADH2 + Oxaloacetate | cytosol | - | WP_000758066.1 or BF01_RS09880 | -
Malate Dehydrogenase | L-malate + NAD+ <=> H+ + NADH + Oxaloacetate | cytosol | 1.1.1.299, 1.1.1.37 | 1005485.3.4365_38.peg | -
ITP oxaloacetate carboxy lyase adding ITP phosphoenolpyruvate forming, irreversible | ITP(3-) + Oxaloacetate => CO2 + IDP(3-) + Phosphoenolpyruvate | cytosol | - | BF01_RS03070 | -
Oxaloacetate synthase, reversible | Citrate + CoA + H+ <=> Acetyl-CoA + H2O + Oxaloacetate | cytosol | 2.3.3.1, 2.3.3.3, 4.1.3.7 | 1005485.3.1057.peg | -
phosphoenolpyruvate carboxykinase | ATP + Oxaloacetate => ADP + CO2 + Phosphoenolpyruvate | cytosol | 4.1.1.49 | BF01_RS04395 | -
malic enzyme (NAD) | L-malate + NAD+ => CO2 + NADH + Pyruvate | cytosol | 1.1.1.38 | WP_000433455.1 or BF01_RS14395 | -
Citrate Lyase | Citrate => Acetate + Oxaloacetate | cytosol | 4.1.3.6 | BF01_RS20950 or BF01_RS20955 or BF01_RS20945 | -
succinate dehyrdogenase | FADH2 + Ubiquinone-8 <=> FAD + Ubiquinol-8 | cytosol | 1.3.99.1 | ((BF01_RS20470 or BF01_RS00260) and (BF01_RS20475 or BF01_RS00255 or WP_000775540.1)) or BF01_RS0125800 or BF01_RS20480 | -